One subsystem of temp_beforeGIMME (diCenzo-Lab/011_2023_Soybean_FBA), a genome-scale metabolic model of an organism or community that the file does not name: 964 reactions and 173 genes (part 1 of 5).
The model file names no subsystems; reactions are grouped by the subsystem or pathway that their identifiers have in BiGG, VMH, KEGG or MetaCyc, so a group may be only a fragment of its pathway.

1. Leave_R_2KG-2K-ADIPATE_mc
   Leave_2-KETOGLUTARATE [mitochondrion] + Leave_2K-ADIPATE [cytosol] ⇌ Leave_2-KETOGLUTARATE [cytosol] + Leave_2K-ADIPATE [mitochondrion]

2. Leave_R_2KG_MAL_mc
   Leave_2-KETOGLUTARATE [mitochondrion] + Leave_MAL [cytosol] ⇌ Leave_2-KETOGLUTARATE [cytosol] + Leave_MAL [mitochondrion]

3. Leave_R_2KG_MAL_pc
   Leave_2-KETOGLUTARATE [compartment p] + Leave_MAL [cytosol] ⇌ Leave_2-KETOGLUTARATE [cytosol] + Leave_MAL [compartment p]

4. Leave_R_2KG_SUC_mc
   Leave_2-KETOGLUTARATE [mitochondrion] + Leave_SUC [cytosol] ⇌ Leave_2-KETOGLUTARATE [cytosol] + Leave_SUC [mitochondrion]

5. Leave_R_OAA_SUC_mc
   Leave_OXALACETIC_ACID [mitochondrion] + Leave_SUC [cytosol] ⇌ Leave_OXALACETIC_ACID [cytosol] + Leave_SUC [mitochondrion]

6. Leave_R_OAA_ACONITATE_mc
   Leave_CIS-ACONITATE [cytosol] + Leave_OXALACETIC_ACID [mitochondrion] + Leave_PROTON [cytosol] ⇌ Leave_CIS-ACONITATE [mitochondrion] + Leave_OXALACETIC_ACID [cytosol] + Leave_PROTON [mitochondrion]

7. Leave_R_MAL_ACONITATE_mc
   Leave_CIS-ACONITATE [cytosol] + Leave_MAL [mitochondrion] + Leave_PROTON [cytosol] ⇌ Leave_CIS-ACONITATE [mitochondrion] + Leave_MAL [cytosol] + Leave_PROTON [mitochondrion]

8. Leave_R_GLT_MAL_pc
   Leave_GLT [compartment p] + Leave_MAL [cytosol] ⇌ Leave_GLT [cytosol] + Leave_MAL [compartment p]

9. Leave_R_GLN_GLU_mc
   Leave_GLN [mitochondrion] + Leave_GLT [cytosol] ⇌ Leave_GLN [cytosol] + Leave_GLT [mitochondrion]

10. Leave_R_GLN_GLU_pc
   Leave_GLN [compartment p] + Leave_GLT [cytosol] ⇌ Leave_GLN [cytosol] + Leave_GLT [compartment p]

11. Leave_R_PRO_GLU_mc
   Leave_GLT [cytosol] + Leave_PRO [mitochondrion] ⇌ Leave_GLT [mitochondrion] + Leave_PRO [cytosol]

12. Leave_R_PRO_cm
   0.25 Leave_ATP [cytosol] + Leave_PRO [cytosol] → 0.25 Leave_ADP [cytosol] + 0.25 Leave_PROTON [cytosol] + Leave_PRO [mitochondrion] + 0.25 Leave_Pi [cytosol]

13. Leave_R_ATP_ADP_Pi_pc
   Leave_ADP [cytosol] + Leave_ATP [compartment p] + Leave_Pi [cytosol] ⇌ Leave_ADP [compartment p] + Leave_ATP [cytosol] + Leave_Pi [compartment p]

14. Leave_R_AMP_ATP_xc
   Leave_AMP [compartment x] + Leave_ATP [cytosol] ⇌ Leave_AMP [cytosol] + Leave_ATP [compartment x]

15. Leave_R_ATP_AMP_mc
   Leave_AMP [cytosol] + Leave_ATP [mitochondrion] ⇌ Leave_AMP [mitochondrion] + Leave_ATP [cytosol]

16. Leave_R_ARACHIDIC_ACID_xc
   Leave_ARACHIDIC_ACID [cytosol] + Leave_ATP [cytosol] + Leave_WATER [cytosol] → Leave_ADP [cytosol] + Leave_ARACHIDIC_ACID [compartment x] + Leave_PROTON [cytosol] + Leave_Pi [cytosol]

17. Leave_R_ATP_ADP_xc
   Leave_ADP [cytosol] + Leave_ATP [compartment x] ⇌ Leave_ADP [compartment x] + Leave_ATP [cytosol]

18. Leave_R_PALMITATE_rev_xc
   2 Leave_ATP [cytosol] + Leave_PALMITATE [cytosol] + 2 Leave_WATER [cytosol] → 2 Leave_ADP [cytosol] + Leave_PALMITATE [compartment x] + 2 Leave_PROTON [cytosol] + 2 Leave_Pi [cytosol]

19. Leave_R_MAL_ISOCITRATE_mc
   Leave_MAL [mitochondrion] + Leave_PROTON [cytosol] + Leave_THREO-DS-ISO-CITRATE [cytosol] ⇌ Leave_MAL [cytosol] + Leave_PROTON [mitochondrion] + Leave_THREO-DS-ISO-CITRATE [mitochondrion]

20. Leave_R_OAA_MAL_mc
   Leave_MAL [cytosol] + Leave_OXALACETIC_ACID [mitochondrion] ⇌ Leave_MAL [mitochondrion] + Leave_OXALACETIC_ACID [cytosol]

21. Leave_R_OAA_CIT_mc
   Leave_CIT [cytosol] + Leave_OXALACETIC_ACID [mitochondrion] + Leave_PROTON [cytosol] ⇌ Leave_CIT [mitochondrion] + Leave_OXALACETIC_ACID [cytosol] + Leave_PROTON [mitochondrion]

22. Leave_R_OAA_cx
   0.25 Leave_ATP [cytosol] + Leave_OXALACETIC_ACID [cytosol] → 0.25 Leave_ADP [cytosol] + Leave_OXALACETIC_ACID [compartment x] + 0.25 Leave_PROTON [cytosol] + 0.25 Leave_Pi [cytosol]

23. Leave_R_OAA_xc
   0.25 Leave_ATP [cytosol] + Leave_OXALACETIC_ACID [compartment x] → 0.25 Leave_ADP [cytosol] + Leave_OXALACETIC_ACID [cytosol] + 0.25 Leave_PROTON [cytosol] + 0.25 Leave_Pi [cytosol]

24. Leave_R_Pi_H+_pc
   Leave_PROTON [compartment p] + Leave_Pi [compartment p] ⇌ Leave_PROTON [cytosol] + Leave_Pi [cytosol]

25. Leave_R_PROTON_cm
   0.25 Leave_ATP [cytosol] + 0.75 Leave_PROTON [cytosol] → 0.25 Leave_ADP [cytosol] + Leave_PROTON [mitochondrion] + 0.25 Leave_Pi [cytosol]

26. Leave_R_PROTON_mc
   0.25 Leave_ATP [cytosol] + Leave_PROTON [mitochondrion] → 0.25 Leave_ADP [cytosol] + 1.25 Leave_PROTON [cytosol] + 0.25 Leave_Pi [cytosol]

27. Leave_R_PROTON_cp
   0.25 Leave_ATP [cytosol] + 0.75 Leave_PROTON [cytosol] → 0.25 Leave_ADP [cytosol] + Leave_PROTON [compartment p] + 0.25 Leave_Pi [cytosol]

28. Leave_R_PROTON_pc
   0.25 Leave_ATP [cytosol] + Leave_PROTON [compartment p] → 0.25 Leave_ADP [cytosol] + 1.25 Leave_PROTON [cytosol] + 0.25 Leave_Pi [cytosol]

29. Leave_R_PROTON_cx
   0.25 Leave_ATP [cytosol] + 0.75 Leave_PROTON [cytosol] → 0.25 Leave_ADP [cytosol] + Leave_PROTON [compartment x] + 0.25 Leave_Pi [cytosol]

30. Leave_R_PROTON_xc
   0.25 Leave_ATP [cytosol] + Leave_PROTON [compartment x] → 0.25 Leave_ADP [cytosol] + 1.25 Leave_PROTON [cytosol] + 0.25 Leave_Pi [cytosol]

31. Leave_R_DHAP_Pi_pc
   Leave_DIHYDROXY-ACETONE-PHOSPHATE [compartment p] + Leave_Pi [cytosol] ⇌ Leave_DIHYDROXY-ACETONE-PHOSPHATE [cytosol] + Leave_Pi [compartment p]

32. Leave_R_PEP_Pi_pc
   Leave_PHOSPHO-ENOL-PYRUVATE [compartment p] + Leave_Pi [cytosol] ⇌ Leave_PHOSPHO-ENOL-PYRUVATE [cytosol] + Leave_Pi [compartment p]

33. Leave_R_X5P_Pi_pc
   Leave_Pi [cytosol] + Leave_XYLULOSE-5-PHOSPHATE [compartment p] ⇌ Leave_Pi [compartment p] + Leave_XYLULOSE-5-PHOSPHATE [cytosol]

34. Leave_R_SUC_Pi_mc
   Leave_Pi [cytosol] + Leave_SUC [mitochondrion] ⇌ Leave_Pi [mitochondrion] + Leave_SUC [cytosol]

35. Leave_R_Pi_H+_mc
   0.25 Leave_ATP [cytosol] + Leave_Pi [mitochondrion] → 0.25 Leave_ADP [cytosol] + 0.25 Leave_PROTON [cytosol] + 1.25 Leave_Pi [cytosol]

36. Leave_R_Pi_H+_cm
   0.25 Leave_ATP [cytosol] + 0.75 Leave_Pi [cytosol] → 0.25 Leave_ADP [cytosol] + 0.25 Leave_PROTON [cytosol] + Leave_Pi [mitochondrion]

37. Leave_R_Pi_cx
   0.25 Leave_ATP [cytosol] + 0.75 Leave_Pi [cytosol] → 0.25 Leave_ADP [cytosol] + 0.25 Leave_PROTON [cytosol] + Leave_Pi [compartment x]

38. Leave_R_Pi_xc
   0.25 Leave_ATP [cytosol] + Leave_Pi [compartment x] → 0.25 Leave_ADP [cytosol] + 0.25 Leave_PROTON [cytosol] + 1.25 Leave_Pi [cytosol]

39. Leave_R_MAL_cx
   0.25 Leave_ATP [cytosol] + Leave_MAL [cytosol] → 0.25 Leave_ADP [cytosol] + Leave_MAL [compartment x] + 0.25 Leave_PROTON [cytosol] + 0.25 Leave_Pi [cytosol]

40. Leave_R_MAL_xc
   0.25 Leave_ATP [cytosol] + Leave_MAL [compartment x] → 0.25 Leave_ADP [cytosol] + Leave_MAL [cytosol] + 0.25 Leave_PROTON [cytosol] + 0.25 Leave_Pi [cytosol]

41. Leave_R_10-FORMYL-THF_cp
   Leave_10-FORMYL-THF [cytosol] + 0.25 Leave_ATP [cytosol] → Leave_10-FORMYL-THF [compartment p] + 0.25 Leave_ADP [cytosol] + 0.25 Leave_PROTON [cytosol] + 0.25 Leave_Pi [cytosol]

42. Leave_R_10-FORMYL-THF_pc
   Leave_10-FORMYL-THF [compartment p] + 0.25 Leave_ATP [cytosol] → Leave_10-FORMYL-THF [cytosol] + 0.25 Leave_ADP [cytosol] + 0.25 Leave_PROTON [cytosol] + 0.25 Leave_Pi [cytosol]

43. Leave_R_2KETOBUTYRYL-TRANS_cm
   Leave_3-KETOBUTYRATE [cytosol] + 0.25 Leave_ATP [cytosol] → Leave_3-KETOBUTYRATE [mitochondrion] + 0.25 Leave_ADP [cytosol] + 0.25 Leave_PROTON [cytosol] + 0.25 Leave_Pi [cytosol]

44. Leave_R_2KETOBUTYRYL-TRANS_mc
   Leave_3-KETOBUTYRATE [mitochondrion] + 0.25 Leave_ATP [cytosol] → Leave_3-KETOBUTYRATE [cytosol] + 0.25 Leave_ADP [cytosol] + 0.25 Leave_PROTON [cytosol] + 0.25 Leave_Pi [cytosol]

45. Leave_R_2OXOBUT-TRANS_cp
   Leave_2-OXOBUTANOATE [cytosol] + 0.25 Leave_ATP [cytosol] → Leave_2-OXOBUTANOATE [compartment p] + 0.25 Leave_ADP [cytosol] + 0.25 Leave_PROTON [cytosol] + 0.25 Leave_Pi [cytosol]

46. Leave_R_2OXOBUT-TRANS_pc
   Leave_2-OXOBUTANOATE [compartment p] + 0.25 Leave_ATP [cytosol] → Leave_2-OXOBUTANOATE [cytosol] + 0.25 Leave_ADP [cytosol] + 0.25 Leave_PROTON [cytosol] + 0.25 Leave_Pi [cytosol]

47. Leave_R_4-AMINO-BUTYRATE_cm
   Leave_4-AMINO-BUTYRATE [cytosol] + 0.25 Leave_ATP [cytosol] → Leave_4-AMINO-BUTYRATE [mitochondrion] + 0.25 Leave_ADP [cytosol] + 0.25 Leave_PROTON [cytosol] + 0.25 Leave_Pi [cytosol]

48. Leave_R_4-AMINO-BUTYRATE_mc
   Leave_4-AMINO-BUTYRATE [mitochondrion] + 0.25 Leave_ATP [cytosol] → Leave_4-AMINO-BUTYRATE [cytosol] + 0.25 Leave_ADP [cytosol] + 0.25 Leave_PROTON [cytosol] + 0.25 Leave_Pi [cytosol]

49. Leave_R_5-METHYL-THF_cp
   Leave_5-METHYL-THF [cytosol] + 0.25 Leave_ATP [cytosol] → Leave_5-METHYL-THF [compartment p] + 0.25 Leave_ADP [cytosol] + 0.25 Leave_PROTON [cytosol] + 0.25 Leave_Pi [cytosol]

50. Leave_R_5-METHYL-THF_pc
   Leave_5-METHYL-THF [compartment p] + 0.25 Leave_ATP [cytosol] → Leave_5-METHYL-THF [cytosol] + 0.25 Leave_ADP [cytosol] + 0.25 Leave_PROTON [cytosol] + 0.25 Leave_Pi [cytosol]

51. Leave_R_ACETALD_cm
   Leave_ACETALD [cytosol] + 0.25 Leave_ATP [cytosol] → Leave_ACETALD [mitochondrion] + 0.25 Leave_ADP [cytosol] + 0.25 Leave_PROTON [cytosol] + 0.25 Leave_Pi [cytosol]

52. Leave_R_ACETALD_mc
   Leave_ACETALD [mitochondrion] + 0.25 Leave_ATP [cytosol] → Leave_ACETALD [cytosol] + 0.25 Leave_ADP [cytosol] + 0.25 Leave_PROTON [cytosol] + 0.25 Leave_Pi [cytosol]

53. Leave_R_ACET_cm
   Leave_ACET [cytosol] + 0.25 Leave_ATP [cytosol] → Leave_ACET [mitochondrion] + 0.25 Leave_ADP [cytosol] + 0.25 Leave_PROTON [cytosol] + 0.25 Leave_Pi [cytosol]

54. Leave_R_ACET_mc
   Leave_ACET [mitochondrion] + 0.25 Leave_ATP [cytosol] → Leave_ACET [cytosol] + 0.25 Leave_ADP [cytosol] + 0.25 Leave_PROTON [cytosol] + 0.25 Leave_Pi [cytosol]

55. Leave_R_ACET_cp
   Leave_ACET [cytosol] + 0.25 Leave_ATP [cytosol] → Leave_ACET [compartment p] + 0.25 Leave_ADP [cytosol] + 0.25 Leave_PROTON [cytosol] + 0.25 Leave_Pi [cytosol]

56. Leave_R_ACET_pc
   Leave_ACET [compartment p] + 0.25 Leave_ATP [cytosol] → Leave_ACET [cytosol] + 0.25 Leave_ADP [cytosol] + 0.25 Leave_PROTON [cytosol] + 0.25 Leave_Pi [cytosol]

57. Leave_R_AMP_cp
   Leave_AMP [cytosol] + 0.25 Leave_ATP [cytosol] → 0.25 Leave_ADP [cytosol] + Leave_AMP [compartment p] + 0.25 Leave_PROTON [cytosol] + 0.25 Leave_Pi [cytosol]

58. Leave_R_AMP_pc
   Leave_AMP [compartment p] + 0.25 Leave_ATP [cytosol] → 0.25 Leave_ADP [cytosol] + Leave_AMP [cytosol] + 0.25 Leave_PROTON [cytosol] + 0.25 Leave_Pi [cytosol]

59. Leave_R_ARG_cm
   Leave_ARG [cytosol] + 0.25 Leave_ATP [cytosol] → 0.25 Leave_ADP [cytosol] + Leave_ARG [mitochondrion] + 0.25 Leave_PROTON [cytosol] + 0.25 Leave_Pi [cytosol]

60. Leave_R_ARG_ORNITHINE_mc
   Leave_ARG [mitochondrion] + Leave_L-ORNITHINE [cytosol] ⇌ Leave_ARG [cytosol] + Leave_L-ORNITHINE [mitochondrion]

61. Leave_R_ARG_mc
   Leave_ARG [mitochondrion] + 0.25 Leave_ATP [cytosol] → 0.25 Leave_ADP [cytosol] + Leave_ARG [cytosol] + 0.25 Leave_PROTON [cytosol] + 0.25 Leave_Pi [cytosol]

62. Leave_R_Alpha-Linolenate_cp
   0.25 Leave_ATP [cytosol] + Leave_LINOLENIC_ACID [cytosol] → 0.25 Leave_ADP [cytosol] + Leave_LINOLENIC_ACID [compartment p] + 0.25 Leave_PROTON [mitochondrion] + 0.25 Leave_Pi [mitochondrion]

63. Leave_R_Alpha-Linolenate_pc
   0.25 Leave_ATP [cytosol] + Leave_LINOLENIC_ACID [compartment p] → 0.25 Leave_ADP [cytosol] + 0.25 Leave_PROTON [mitochondrion] + 0.25 Leave_Pi [mitochondrion] + Leave_LINOLENIC_ACID [cytosol]

64. Leave_R_CPD-4211_cx
   0.25 Leave_ATP [cytosol] + Leave_CPD-4211 [cytosol] → 0.25 Leave_ADP [cytosol] + Leave_CPD-4211 [compartment x] + 0.25 Leave_PROTON [cytosol] + 0.25 Leave_Pi [cytosol]

65. Leave_R_CPD-4211_xc
   0.25 Leave_ATP [cytosol] + Leave_CPD-4211 [compartment x] → 0.25 Leave_ADP [cytosol] + Leave_CPD-4211 [cytosol] + 0.25 Leave_PROTON [cytosol] + 0.25 Leave_Pi [cytosol]

66. Leave_R_CPD-499_cx
   0.25 Leave_ATP [cytosol] + Leave_CPD-499 [cytosol] → 0.25 Leave_ADP [cytosol] + Leave_CPD-499 [compartment x] + 0.25 Leave_PROTON [cytosol] + 0.25 Leave_Pi [cytosol]

67. Leave_R_CPD-499_xc
   0.25 Leave_ATP [cytosol] + Leave_CPD-499 [compartment x] → 0.25 Leave_ADP [cytosol] + Leave_CPD-499 [cytosol] + 0.25 Leave_PROTON [cytosol] + 0.25 Leave_Pi [cytosol]

68. Leave_R_CYS_cm
   0.25 Leave_ATP [cytosol] + Leave_CYS [cytosol] → 0.25 Leave_ADP [cytosol] + Leave_CYS [mitochondrion] + 0.25 Leave_PROTON [cytosol] + 0.25 Leave_Pi [cytosol]

69. Leave_R_CYS_mc
   0.25 Leave_ATP [cytosol] + Leave_CYS [mitochondrion] → 0.25 Leave_ADP [cytosol] + Leave_CYS [cytosol] + 0.25 Leave_PROTON [cytosol] + 0.25 Leave_Pi [cytosol]

70. Leave_R_CYS_cp
   0.25 Leave_ATP [cytosol] + Leave_CYS [cytosol] → 0.25 Leave_ADP [cytosol] + Leave_CYS [compartment p] + 0.25 Leave_PROTON [cytosol] + 0.25 Leave_Pi [cytosol]

71. Leave_R_CYS_pc
   0.25 Leave_ATP [cytosol] + Leave_CYS [compartment p] → 0.25 Leave_ADP [cytosol] + Leave_CYS [cytosol] + 0.25 Leave_PROTON [cytosol] + 0.25 Leave_Pi [cytosol]

72. Leave_R_DELTA3-ISOPENTENYL-PP_cp
   0.25 Leave_ATP [cytosol] + Leave_DELTA3-ISOPENTENYL-PP [cytosol] → 0.25 Leave_ADP [cytosol] + Leave_DELTA3-ISOPENTENYL-PP [compartment p] + 0.25 Leave_PROTON [cytosol] + 0.25 Leave_Pi [cytosol]

73. Leave_R_DELTA3-ISOPENTENYL-PP_pc
   0.25 Leave_ATP [cytosol] + Leave_DELTA3-ISOPENTENYL-PP [compartment p] → 0.25 Leave_ADP [cytosol] + Leave_DELTA3-ISOPENTENYL-PP [cytosol] + 0.25 Leave_PROTON [cytosol] + 0.25 Leave_Pi [cytosol]

74. Leave_R_DELTA3-ISOPENTENYL-PP_cx
   0.25 Leave_ATP [cytosol] + Leave_DELTA3-ISOPENTENYL-PP [cytosol] → 0.25 Leave_ADP [cytosol] + Leave_DELTA3-ISOPENTENYL-PP [compartment x] + 0.25 Leave_PROTON [cytosol] + 0.25 Leave_Pi [cytosol]

75. Leave_R_DELTA3-ISOPENTENYL-PP_xc
   0.25 Leave_ATP [cytosol] + Leave_DELTA3-ISOPENTENYL-PP [compartment x] → 0.25 Leave_ADP [cytosol] + Leave_DELTA3-ISOPENTENYL-PP [cytosol] + 0.25 Leave_PROTON [cytosol] + 0.25 Leave_Pi [cytosol]

76. Leave_R_DI-H-OROTATE_cp
   0.25 Leave_ATP [cytosol] + Leave_DI-H-OROTATE [cytosol] → 0.25 Leave_ADP [cytosol] + Leave_DI-H-OROTATE [compartment p] + 0.25 Leave_PROTON [cytosol] + 0.25 Leave_Pi [cytosol]

77. Leave_R_DI-H-OROTATE_pc
   0.25 Leave_ATP [cytosol] + Leave_DI-H-OROTATE [compartment p] → 0.25 Leave_ADP [cytosol] + Leave_DI-H-OROTATE [cytosol] + 0.25 Leave_PROTON [cytosol] + 0.25 Leave_Pi [cytosol]

78. Leave_R_DUMP_cm
   0.25 Leave_ATP [cytosol] + Leave_DUMP [cytosol] → 0.25 Leave_ADP [cytosol] + Leave_DUMP [mitochondrion] + 0.25 Leave_PROTON [cytosol] + 0.25 Leave_Pi [cytosol]

79. Leave_R_DUMP_mc
   0.25 Leave_ATP [cytosol] + Leave_DUMP [mitochondrion] → 0.25 Leave_ADP [cytosol] + Leave_DUMP [cytosol] + 0.25 Leave_PROTON [cytosol] + 0.25 Leave_Pi [cytosol]

80. Leave_R_FORMATE_cp
   0.25 Leave_ATP [cytosol] + Leave_FORMATE [cytosol] → 0.25 Leave_ADP [cytosol] + Leave_FORMATE [compartment p] + 0.25 Leave_PROTON [cytosol] + 0.25 Leave_Pi [cytosol]

81. Leave_R_FORMATE_pc
   0.25 Leave_ATP [cytosol] + Leave_FORMATE [compartment p] → 0.25 Leave_ADP [cytosol] + Leave_FORMATE [cytosol] + 0.25 Leave_PROTON [cytosol] + 0.25 Leave_Pi [cytosol]

82. Leave_R_FUM_cp
   0.25 Leave_ATP [cytosol] + Leave_FUM [cytosol] → 0.25 Leave_ADP [cytosol] + Leave_FUM [compartment p] + 0.25 Leave_PROTON [cytosol] + 0.25 Leave_Pi [cytosol]

83. Leave_R_FUM_pc
   0.25 Leave_ATP [cytosol] + Leave_FUM [compartment p] → 0.25 Leave_ADP [cytosol] + Leave_FUM [cytosol] + 0.25 Leave_PROTON [cytosol] + 0.25 Leave_Pi [cytosol]

84. Leave_R_GLT_cx
   0.25 Leave_ATP [cytosol] + Leave_GLT [cytosol] → 0.25 Leave_ADP [cytosol] + Leave_GLT [compartment x] + 0.25 Leave_PROTON [cytosol] + 0.25 Leave_Pi [cytosol]

85. Leave_R_GLT_xc
   0.25 Leave_ATP [cytosol] + Leave_GLT [compartment x] → 0.25 Leave_ADP [cytosol] + Leave_GLT [cytosol] + 0.25 Leave_PROTON [cytosol] + 0.25 Leave_Pi [cytosol]

86. Leave_R_GLYCERATE_cp
   0.25 Leave_ATP [cytosol] + Leave_GLYCERATE [cytosol] → 0.25 Leave_ADP [cytosol] + Leave_GLYCERATE [compartment p] + 0.25 Leave_PROTON [cytosol] + 0.25 Leave_Pi [cytosol]

87. Leave_R_GLYCERATE_pc
   0.25 Leave_ATP [cytosol] + Leave_GLYCERATE [compartment p] → 0.25 Leave_ADP [cytosol] + Leave_GLYCERATE [cytosol] + 0.25 Leave_PROTON [cytosol] + 0.25 Leave_Pi [cytosol]

88. Leave_R_Glycerate_cx
   0.25 Leave_ATP [cytosol] + Leave_GLYCERATE [cytosol] → 0.25 Leave_ADP [cytosol] + Leave_GLYCERATE [compartment x] + 0.25 Leave_PROTON [cytosol] + 0.25 Leave_Pi [cytosol]

89. Leave_R_Glycerate_xc
   0.25 Leave_ATP [cytosol] + Leave_GLYCERATE [compartment x] → 0.25 Leave_ADP [cytosol] + Leave_GLYCERATE [cytosol] + 0.25 Leave_PROTON [cytosol] + 0.25 Leave_Pi [cytosol]

90. Leave_R_GLYOX_cp
   0.25 Leave_ATP [cytosol] + Leave_GLYOX [cytosol] → 0.25 Leave_ADP [cytosol] + Leave_GLYOX [compartment p] + 0.25 Leave_PROTON [cytosol] + 0.25 Leave_Pi [cytosol]

91. Leave_R_GLYOX_pc
   0.25 Leave_ATP [cytosol] + Leave_GLYOX [compartment p] → 0.25 Leave_ADP [cytosol] + Leave_GLYOX [cytosol] + 0.25 Leave_PROTON [cytosol] + 0.25 Leave_Pi [cytosol]

92. Leave_R_GLYOX_cx
   0.25 Leave_ATP [cytosol] + Leave_GLYOX [cytosol] → 0.25 Leave_ADP [cytosol] + Leave_GLYOX [compartment x] + 0.25 Leave_PROTON [cytosol] + 0.25 Leave_Pi [cytosol]

93. Leave_R_GLYOX_xc
   0.25 Leave_ATP [cytosol] + Leave_GLYOX [compartment x] → 0.25 Leave_ADP [cytosol] + Leave_GLYOX [cytosol] + 0.25 Leave_PROTON [cytosol] + 0.25 Leave_Pi [cytosol]

94. Leave_R_PRO_mc
   0.25 Leave_ATP [cytosol] + Leave_PRO [mitochondrion] → 0.25 Leave_ADP [cytosol] + 0.25 Leave_PROTON [cytosol] + Leave_PRO [cytosol] + 0.25 Leave_Pi [cytosol]

95. Leave_R_PRO_cp
   0.25 Leave_ATP [cytosol] + Leave_PRO [cytosol] → 0.25 Leave_ADP [cytosol] + 0.25 Leave_PROTON [cytosol] + Leave_PRO [compartment p] + 0.25 Leave_Pi [cytosol]

96. Leave_R_PRO_pc
   0.25 Leave_ATP [cytosol] + Leave_PRO [compartment p] → 0.25 Leave_ADP [cytosol] + 0.25 Leave_PROTON [cytosol] + Leave_PRO [cytosol] + 0.25 Leave_Pi [cytosol]

97. Leave_R_ASCORBATE_CPD-330_mc
   Leave_ASCORBATE [mitochondrion] + Leave_CPD-330 [cytosol] ⇌ Leave_ASCORBATE [cytosol] + Leave_CPD-330 [mitochondrion]

98. Leave_R_CO2_mc
   Leave_CARBON-DIOXIDE [mitochondrion] ⇌ Leave_CARBON-DIOXIDE [cytosol]

99. Leave_R_CO2_pc
   Leave_CARBON-DIOXIDE [compartment p] ⇌ Leave_CARBON-DIOXIDE [cytosol]

100. Leave_R_CO2_xc
   Leave_CARBON-DIOXIDE [compartment x] ⇌ Leave_CARBON-DIOXIDE [cytosol]

101. Leave_R_GAP_3PGA_pc
   Leave_G3P [cytosol] + Leave_GAP [compartment p] ⇌ Leave_G3P [compartment p] + Leave_GAP [cytosol]

102. Leave_R_GLUTACONYL-COA_CO-A_mc
   Leave_CO-A [cytosol] + Leave_GLUTACONYL-COA [mitochondrion] ⇌ Leave_CO-A [mitochondrion] + Leave_GLUTACONYL-COA [cytosol]

103. Leave_R_GLUTACONYL-COA_CO-A_xc
   Leave_CO-A [cytosol] + Leave_GLUTACONYL-COA [compartment x] ⇌ Leave_CO-A [compartment x] + Leave_GLUTACONYL-COA [cytosol]

104. Leave_R_H2O_pc
   Leave_WATER [compartment p] ⇌ Leave_WATER [cytosol]

105. Leave_R_H2O_xc
   Leave_WATER [compartment x] ⇌ Leave_WATER [cytosol]

106. Leave_R_O2_mc
   Leave_OXYGEN-MOLECULE [mitochondrion] ⇌ Leave_OXYGEN-MOLECULE [cytosol]

107. Leave_R_O2_pc
   Leave_OXYGEN-MOLECULE [compartment p] ⇌ Leave_OXYGEN-MOLECULE [cytosol]

108. Leave_R_O2_xc
   Leave_OXYGEN-MOLECULE [compartment x] ⇌ Leave_OXYGEN-MOLECULE [cytosol]

109. Leave_R_SAM_SHAC_pc
   Leave_ADENOSYL-HOMO-CYS [cytosol] + Leave_S-ADENOSYLMETHIONINE [compartment p] ⇌ Leave_ADENOSYL-HOMO-CYS [compartment p] + Leave_S-ADENOSYLMETHIONINE [cytosol]

110. Leave_R_UBIQUINONE_UBIQUINOL_mc
   Leave_Ubiquinols [cytosol] + Leave_Ubiquinones [mitochondrion] ⇌ Leave_Ubiquinols [mitochondrion] + Leave_Ubiquinones [cytosol]

111. Root_R_2KG-2K-ADIPATE_mc
   Root_2-KETOGLUTARATE [mitochondrion] + Root_2K-ADIPATE [cytosol] ⇌ Root_2-KETOGLUTARATE [cytosol] + Root_2K-ADIPATE [mitochondrion]

112. Root_R_2KG_CIT_mc
   Root_2-KETOGLUTARATE [mitochondrion] + Root_CIT [cytosol] + Root_PROTON [cytosol] ⇌ Root_2-KETOGLUTARATE [cytosol] + Root_CIT [mitochondrion] + Root_PROTON [mitochondrion]

113. Root_R_2KG_MAL_pc
   Root_2-KETOGLUTARATE [compartment p] + Root_MAL [cytosol] ⇌ Root_2-KETOGLUTARATE [cytosol] + Root_MAL [compartment p]

114. Root_R_2-KETOGLUTARATE_cx
   Root_2-KETOGLUTARATE [cytosol] + 0.25 Root_ATP [cytosol] → Root_2-KETOGLUTARATE [compartment x] + 0.25 Root_ADP [cytosol] + 0.25 Root_PROTON [cytosol] + 0.25 Root_Pi [cytosol]

115. Root_R_2-KETOGLUTARATE_xc
   Root_2-KETOGLUTARATE [compartment x] + 0.25 Root_ATP [cytosol] → Root_2-KETOGLUTARATE [cytosol] + 0.25 Root_ADP [cytosol] + 0.25 Root_PROTON [cytosol] + 0.25 Root_Pi [cytosol]

116. Root_R_ATP_ADP_Pi_pc
   Root_ADP [cytosol] + Root_ATP [compartment p] + Root_Pi [cytosol] ⇌ Root_ADP [compartment p] + Root_ATP [cytosol] + Root_Pi [compartment p]

117. Root_R_AMP_ATP_xc
   Root_AMP [compartment x] + Root_ATP [cytosol] ⇌ Root_AMP [cytosol] + Root_ATP [compartment x]

118. Root_R_ATP_AMP_mc
   Root_AMP [cytosol] + Root_ATP [mitochondrion] ⇌ Root_AMP [mitochondrion] + Root_ATP [cytosol]

119. Root_R_ATP_ADP_mc
   Root_ADP [cytosol] + Root_ATP [mitochondrion] ⇌ Root_ADP [mitochondrion] + Root_ATP [cytosol]

120. Root_R_ATP_ADP_xc
   Root_ADP [cytosol] + Root_ATP [compartment x] ⇌ Root_ADP [compartment x] + Root_ATP [cytosol]

121. Root_R_10-FORMYL-THF_cp
   Root_10-FORMYL-THF [cytosol] + 0.25 Root_ATP [cytosol] → Root_10-FORMYL-THF [compartment p] + 0.25 Root_ADP [cytosol] + 0.25 Root_PROTON [cytosol] + 0.25 Root_Pi [cytosol]

122. Root_R_10-FORMYL-THF_pc
   Root_10-FORMYL-THF [compartment p] + 0.25 Root_ATP [cytosol] → Root_10-FORMYL-THF [cytosol] + 0.25 Root_ADP [cytosol] + 0.25 Root_PROTON [cytosol] + 0.25 Root_Pi [cytosol]

123. Root_R_MAL_CIT_mc
   Root_CIT [cytosol] + Root_MAL [mitochondrion] + Root_PROTON [cytosol] ⇌ Root_CIT [mitochondrion] + Root_MAL [cytosol] + Root_PROTON [mitochondrion]

124. Root_R_CIT_ACONITATE_mc
   Root_CIS-ACONITATE [cytosol] + Root_CIT [mitochondrion] ⇌ Root_CIS-ACONITATE [mitochondrion] + Root_CIT [cytosol]

125. Root_R_OAA_ACONITATE_mc
   Root_CIS-ACONITATE [cytosol] + Root_OXALACETIC_ACID [mitochondrion] + Root_PROTON [cytosol] ⇌ Root_CIS-ACONITATE [mitochondrion] + Root_OXALACETIC_ACID [cytosol] + Root_PROTON [mitochondrion]

126. Root_R_OAA_Pi_mc
   Root_OXALACETIC_ACID [mitochondrion] + Root_Pi [cytosol] ⇌ Root_OXALACETIC_ACID [cytosol] + Root_Pi [mitochondrion]

127. Root_R_OAA_SUC_mc
   Root_OXALACETIC_ACID [mitochondrion] + Root_SUC [cytosol] ⇌ Root_OXALACETIC_ACID [cytosol] + Root_SUC [mitochondrion]

128. Root_R_OAA_cx
   0.25 Root_ATP [cytosol] + Root_OXALACETIC_ACID [cytosol] → 0.25 Root_ADP [cytosol] + Root_OXALACETIC_ACID [compartment x] + 0.25 Root_PROTON [cytosol] + 0.25 Root_Pi [cytosol]

129. Root_R_OAA_xc
   0.25 Root_ATP [cytosol] + Root_OXALACETIC_ACID [compartment x] → 0.25 Root_ADP [cytosol] + Root_OXALACETIC_ACID [cytosol] + 0.25 Root_PROTON [cytosol] + 0.25 Root_Pi [cytosol]

130. Root_R_Pi_H+_pc
   Root_PROTON [compartment p] + Root_Pi [compartment p] ⇌ Root_PROTON [cytosol] + Root_Pi [cytosol]

131. Root_R_SUC_CIT_mc
   Root_CIT [cytosol] + Root_PROTON [cytosol] + Root_SUC [mitochondrion] ⇌ Root_CIT [mitochondrion] + Root_PROTON [mitochondrion] + Root_SUC [cytosol]

132. Root_R_PROTON_mc
   0.25 Root_ATP [cytosol] + Root_PROTON [mitochondrion] → 0.25 Root_ADP [cytosol] + 1.25 Root_PROTON [cytosol] + 0.25 Root_Pi [cytosol]

133. Root_R_PROTON_cm
   0.25 Root_ATP [cytosol] + 0.75 Root_PROTON [cytosol] → 0.25 Root_ADP [cytosol] + Root_PROTON [mitochondrion] + 0.25 Root_Pi [cytosol]

134. Root_R_G6P_Pi_pc
   Root_GLC-6-P [compartment p] + Root_Pi [cytosol] ⇌ Root_GLC-6-P [cytosol] + Root_Pi [compartment p]

135. Root_R_GAP_Pi_pc
   Root_GAP [compartment p] + Root_Pi [cytosol] ⇌ Root_GAP [cytosol] + Root_Pi [compartment p]

136. Root_R_PEP_Pi_pc
   Root_PHOSPHO-ENOL-PYRUVATE [compartment p] + Root_Pi [cytosol] ⇌ Root_PHOSPHO-ENOL-PYRUVATE [cytosol] + Root_Pi [compartment p]

137. Root_R_X5P_Pi_pc
   Root_Pi [cytosol] + Root_XYLULOSE-5-PHOSPHATE [compartment p] ⇌ Root_Pi [compartment p] + Root_XYLULOSE-5-PHOSPHATE [cytosol]

138. Root_R_MAL_Pi_mc
   Root_MAL [mitochondrion] + Root_Pi [cytosol] ⇌ Root_MAL [cytosol] + Root_Pi [mitochondrion]

139. Root_R_GLT_MAL_pc
   Root_GLT [compartment p] + Root_MAL [cytosol] ⇌ Root_GLT [cytosol] + Root_MAL [compartment p]

140. Root_R_GLN_GLU_mc
   Root_GLN [mitochondrion] + Root_GLT [cytosol] ⇌ Root_GLN [cytosol] + Root_GLT [mitochondrion]

141. Root_R_GLN_GLU_pc
   Root_GLN [compartment p] + Root_GLT [cytosol] ⇌ Root_GLN [cytosol] + Root_GLT [compartment p]

142. Root_R_L-ASPARTATE_GLU_mc
   Root_GLT [cytosol] + Root_L-ASPARTATE [mitochondrion] ⇌ Root_GLT [mitochondrion] + Root_L-ASPARTATE [cytosol]

143. Root_R_L-ASPARTATE_cp
   0.25 Root_ATP [cytosol] + Root_L-ASPARTATE [cytosol] → 0.25 Root_ADP [cytosol] + Root_L-ASPARTATE [compartment p] + 0.25 Root_PROTON [cytosol] + 0.25 Root_Pi [cytosol]

144. Root_R_L-ASPARTATE_pc
   0.25 Root_ATP [cytosol] + Root_L-ASPARTATE [compartment p] → 0.25 Root_ADP [cytosol] + Root_L-ASPARTATE [cytosol] + 0.25 Root_PROTON [cytosol] + 0.25 Root_Pi [cytosol]

145. Root_R_L-ASPARTATE_cx
   0.25 Root_ATP [cytosol] + Root_L-ASPARTATE [cytosol] → 0.25 Root_ADP [cytosol] + Root_L-ASPARTATE [compartment x] + 0.25 Root_PROTON [cytosol] + 0.25 Root_Pi [cytosol]

146. Root_R_L-ASPARTATE_xc
   0.25 Root_ATP [cytosol] + Root_L-ASPARTATE [compartment x] → 0.25 Root_ADP [cytosol] + Root_L-ASPARTATE [cytosol] + 0.25 Root_PROTON [cytosol] + 0.25 Root_Pi [cytosol]

147. Root_R_PROTON_cp
   0.25 Root_ATP [cytosol] + 0.75 Root_PROTON [cytosol] → 0.25 Root_ADP [cytosol] + Root_PROTON [compartment p] + 0.25 Root_Pi [cytosol]

148. Root_R_PROTON_pc
   0.25 Root_ATP [cytosol] + Root_PROTON [compartment p] → 0.25 Root_ADP [cytosol] + 1.25 Root_PROTON [cytosol] + 0.25 Root_Pi [cytosol]

149. Root_R_PROTON_cx
   0.25 Root_ATP [cytosol] + 0.75 Root_PROTON [cytosol] → 0.25 Root_ADP [cytosol] + Root_PROTON [compartment x] + 0.25 Root_Pi [cytosol]

150. Root_R_PROTON_xc
   0.25 Root_ATP [cytosol] + Root_PROTON [compartment x] → 0.25 Root_ADP [cytosol] + 1.25 Root_PROTON [cytosol] + 0.25 Root_Pi [cytosol]

151. Root_R_Pi_H+_cm
   0.25 Root_ATP [cytosol] + 0.75 Root_Pi [cytosol] → 0.25 Root_ADP [cytosol] + 0.25 Root_PROTON [cytosol] + Root_Pi [mitochondrion]

152. Root_R_Pi_H+_mc
   0.25 Root_ATP [cytosol] + Root_Pi [mitochondrion] → 0.25 Root_ADP [cytosol] + 0.25 Root_PROTON [cytosol] + 1.25 Root_Pi [cytosol]

153. Root_R_Pi_cx
   0.25 Root_ATP [cytosol] + 0.75 Root_Pi [cytosol] → 0.25 Root_ADP [cytosol] + 0.25 Root_PROTON [cytosol] + Root_Pi [compartment x]

154. Root_R_Pi_xc
   0.25 Root_ATP [cytosol] + Root_Pi [compartment x] → 0.25 Root_ADP [cytosol] + 0.25 Root_PROTON [cytosol] + 1.25 Root_Pi [cytosol]

155. Root_R_GLT_cx
   0.25 Root_ATP [cytosol] + Root_GLT [cytosol] → 0.25 Root_ADP [cytosol] + Root_GLT [compartment x] + 0.25 Root_PROTON [cytosol] + 0.25 Root_Pi [cytosol]

156. Root_R_GLT_xc
   0.25 Root_ATP [cytosol] + Root_GLT [compartment x] → 0.25 Root_ADP [cytosol] + Root_GLT [cytosol] + 0.25 Root_PROTON [cytosol] + 0.25 Root_Pi [cytosol]

157. Root_R_MAL_cx
   0.25 Root_ATP [cytosol] + Root_MAL [cytosol] → 0.25 Root_ADP [cytosol] + Root_MAL [compartment x] + 0.25 Root_PROTON [cytosol] + 0.25 Root_Pi [cytosol]

158. Root_R_MAL_xc
   0.25 Root_ATP [cytosol] + Root_MAL [compartment x] → 0.25 Root_ADP [cytosol] + Root_MAL [cytosol] + 0.25 Root_PROTON [cytosol] + 0.25 Root_Pi [cytosol]

159. Root_R_SUC_FUM_mc
   Root_FUM [cytosol] + Root_SUC [mitochondrion] ⇌ Root_FUM [mitochondrion] + Root_SUC [cytosol]

160. Root_R_2KETOBUTYRYL-TRANS_cm
   Root_3-KETOBUTYRATE [cytosol] + 0.25 Root_ATP [cytosol] → Root_3-KETOBUTYRATE [mitochondrion] + 0.25 Root_ADP [cytosol] + 0.25 Root_PROTON [cytosol] + 0.25 Root_Pi [cytosol]

161. Root_R_2KETOBUTYRYL-TRANS_mc
   Root_3-KETOBUTYRATE [mitochondrion] + 0.25 Root_ATP [cytosol] → Root_3-KETOBUTYRATE [cytosol] + 0.25 Root_ADP [cytosol] + 0.25 Root_PROTON [cytosol] + 0.25 Root_Pi [cytosol]

162. Root_R_2OXOBUT-TRANS_cp
   Root_2-OXOBUTANOATE [cytosol] + 0.25 Root_ATP [cytosol] → Root_2-OXOBUTANOATE [compartment p] + 0.25 Root_ADP [cytosol] + 0.25 Root_PROTON [cytosol] + 0.25 Root_Pi [cytosol]

163. Root_R_2OXOBUT-TRANS_pc
   Root_2-OXOBUTANOATE [compartment p] + 0.25 Root_ATP [cytosol] → Root_2-OXOBUTANOATE [cytosol] + 0.25 Root_ADP [cytosol] + 0.25 Root_PROTON [cytosol] + 0.25 Root_Pi [cytosol]

164. Root_R_4-AMINO-BUTYRATE_cm
   Root_4-AMINO-BUTYRATE [cytosol] + 0.25 Root_ATP [cytosol] → Root_4-AMINO-BUTYRATE [mitochondrion] + 0.25 Root_ADP [cytosol] + 0.25 Root_PROTON [cytosol] + 0.25 Root_Pi [cytosol]

165. Root_R_4-AMINO-BUTYRATE_mc
   Root_4-AMINO-BUTYRATE [mitochondrion] + 0.25 Root_ATP [cytosol] → Root_4-AMINO-BUTYRATE [cytosol] + 0.25 Root_ADP [cytosol] + 0.25 Root_PROTON [cytosol] + 0.25 Root_Pi [cytosol]

166. Root_R_5-METHYL-THF_cp
   Root_5-METHYL-THF [cytosol] + 0.25 Root_ATP [cytosol] → Root_5-METHYL-THF [compartment p] + 0.25 Root_ADP [cytosol] + 0.25 Root_PROTON [cytosol] + 0.25 Root_Pi [cytosol]

167. Root_R_5-METHYL-THF_pc
   Root_5-METHYL-THF [compartment p] + 0.25 Root_ATP [cytosol] → Root_5-METHYL-THF [cytosol] + 0.25 Root_ADP [cytosol] + 0.25 Root_PROTON [cytosol] + 0.25 Root_Pi [cytosol]

168. Root_R_ACETALD_cm
   Root_ACETALD [cytosol] + 0.25 Root_ATP [cytosol] → Root_ACETALD [mitochondrion] + 0.25 Root_ADP [cytosol] + 0.25 Root_PROTON [cytosol] + 0.25 Root_Pi [cytosol]

169. Root_R_ACETALD_mc
   Root_ACETALD [mitochondrion] + 0.25 Root_ATP [cytosol] → Root_ACETALD [cytosol] + 0.25 Root_ADP [cytosol] + 0.25 Root_PROTON [cytosol] + 0.25 Root_Pi [cytosol]

170. Root_R_ACET_cm
   Root_ACET [cytosol] + 0.25 Root_ATP [cytosol] → Root_ACET [mitochondrion] + 0.25 Root_ADP [cytosol] + 0.25 Root_PROTON [cytosol] + 0.25 Root_Pi [cytosol]

171. Root_R_ACET_mc
   Root_ACET [mitochondrion] + 0.25 Root_ATP [cytosol] → Root_ACET [cytosol] + 0.25 Root_ADP [cytosol] + 0.25 Root_PROTON [cytosol] + 0.25 Root_Pi [cytosol]

172. Root_R_ACET_cp
   Root_ACET [cytosol] + 0.25 Root_ATP [cytosol] → Root_ACET [compartment p] + 0.25 Root_ADP [cytosol] + 0.25 Root_PROTON [cytosol] + 0.25 Root_Pi [cytosol]

173. Root_R_ACET_pc
   Root_ACET [compartment p] + 0.25 Root_ATP [cytosol] → Root_ACET [cytosol] + 0.25 Root_ADP [cytosol] + 0.25 Root_PROTON [cytosol] + 0.25 Root_Pi [cytosol]

174. Root_R_ACET_cx
   Root_ACET [cytosol] + 0.25 Root_ATP [cytosol] → Root_ACET [compartment x] + 0.25 Root_ADP [cytosol] + 0.25 Root_PROTON [cytosol] + 0.25 Root_Pi [cytosol]

175. Root_R_ACET_xc
   Root_ACET [compartment x] + 0.25 Root_ATP [cytosol] → Root_ACET [cytosol] + 0.25 Root_ADP [cytosol] + 0.25 Root_PROTON [cytosol] + 0.25 Root_Pi [cytosol]

176. Root_R_AMINO-OH-HYDROXYMETHYL-DIHYDROPTERIDINE_cm
   Root_AMINO-OH-HYDROXYMETHYL-DIHYDROPTERIDINE [cytosol] + 0.25 Root_ATP [cytosol] → 0.25 Root_ADP [cytosol] + Root_AMINO-OH-HYDROXYMETHYL-DIHYDROPTERIDINE [mitochondrion] + 0.25 Root_PROTON [cytosol] + 0.25 Root_Pi [cytosol]

177. Root_R_AMINO-OH-HYDROXYMETHYL-DIHYDROPTERIDINE_mc
   Root_AMINO-OH-HYDROXYMETHYL-DIHYDROPTERIDINE [mitochondrion] + 0.25 Root_ATP [cytosol] → 0.25 Root_ADP [cytosol] + Root_AMINO-OH-HYDROXYMETHYL-DIHYDROPTERIDINE [cytosol] + 0.25 Root_PROTON [cytosol] + 0.25 Root_Pi [cytosol]

178. Root_R_AMP_cp
   Root_AMP [cytosol] + 0.25 Root_ATP [cytosol] → 0.25 Root_ADP [cytosol] + Root_AMP [compartment p] + 0.25 Root_PROTON [cytosol] + 0.25 Root_Pi [cytosol]

179. Root_R_AMP_pc
   Root_AMP [compartment p] + 0.25 Root_ATP [cytosol] → 0.25 Root_ADP [cytosol] + Root_AMP [cytosol] + 0.25 Root_PROTON [cytosol] + 0.25 Root_Pi [cytosol]

180. Root_R_ARG_cm
   Root_ARG [cytosol] + 0.25 Root_ATP [cytosol] → 0.25 Root_ADP [cytosol] + Root_ARG [mitochondrion] + 0.25 Root_PROTON [cytosol] + 0.25 Root_Pi [cytosol]

181. Root_R_ARG_ORNITHINE_mc
   Root_ARG [mitochondrion] + Root_L-ORNITHINE [cytosol] ⇌ Root_ARG [cytosol] + Root_L-ORNITHINE [mitochondrion]

182. Root_R_ARG_mc
   Root_ARG [mitochondrion] + 0.25 Root_ATP [cytosol] → 0.25 Root_ADP [cytosol] + Root_ARG [cytosol] + 0.25 Root_PROTON [cytosol] + 0.25 Root_Pi [cytosol]

183. Root_R_Alpha-Linolenate_cp
   0.25 Root_ATP [cytosol] + Root_LINOLENIC_ACID [cytosol] → 0.25 Root_ADP [cytosol] + Root_LINOLENIC_ACID [compartment p] + 0.25 Root_PROTON [mitochondrion] + 0.25 Root_Pi [mitochondrion]

184. Root_R_Alpha-Linolenate_pc
   0.25 Root_ATP [cytosol] + Root_LINOLENIC_ACID [compartment p] → 0.25 Root_ADP [cytosol] + 0.25 Root_PROTON [mitochondrion] + 0.25 Root_Pi [mitochondrion] + Root_LINOLENIC_ACID [cytosol]

185. Root_R_CPD-4211_cx
   0.25 Root_ATP [cytosol] + Root_CPD-4211 [cytosol] → 0.25 Root_ADP [cytosol] + Root_CPD-4211 [compartment x] + 0.25 Root_PROTON [cytosol] + 0.25 Root_Pi [cytosol]

186. Root_R_CPD-4211_xc
   0.25 Root_ATP [cytosol] + Root_CPD-4211 [compartment x] → 0.25 Root_ADP [cytosol] + Root_CPD-4211 [cytosol] + 0.25 Root_PROTON [cytosol] + 0.25 Root_Pi [cytosol]

187. Root_R_CPD-499_cx
   0.25 Root_ATP [cytosol] + Root_CPD-499 [cytosol] → 0.25 Root_ADP [cytosol] + Root_CPD-499 [compartment x] + 0.25 Root_PROTON [cytosol] + 0.25 Root_Pi [cytosol]

188. Root_R_CPD-499_xc
   0.25 Root_ATP [cytosol] + Root_CPD-499 [compartment x] → 0.25 Root_ADP [cytosol] + Root_CPD-499 [cytosol] + 0.25 Root_PROTON [cytosol] + 0.25 Root_Pi [cytosol]

189. Root_R_CYS_cm
   0.25 Root_ATP [cytosol] + Root_CYS [cytosol] → 0.25 Root_ADP [cytosol] + Root_CYS [mitochondrion] + 0.25 Root_PROTON [cytosol] + 0.25 Root_Pi [cytosol]

190. Root_R_CYS_mc
   0.25 Root_ATP [cytosol] + Root_CYS [mitochondrion] → 0.25 Root_ADP [cytosol] + Root_CYS [cytosol] + 0.25 Root_PROTON [cytosol] + 0.25 Root_Pi [cytosol]

191. Root_R_CYS_cp
   0.25 Root_ATP [cytosol] + Root_CYS [cytosol] → 0.25 Root_ADP [cytosol] + Root_CYS [compartment p] + 0.25 Root_PROTON [cytosol] + 0.25 Root_Pi [cytosol]

192. Root_R_CYS_pc
   0.25 Root_ATP [cytosol] + Root_CYS [compartment p] → 0.25 Root_ADP [cytosol] + Root_CYS [cytosol] + 0.25 Root_PROTON [cytosol] + 0.25 Root_Pi [cytosol]

193. Root_R_DELTA3-ISOPENTENYL-PP_cp
   0.25 Root_ATP [cytosol] + Root_DELTA3-ISOPENTENYL-PP [cytosol] → 0.25 Root_ADP [cytosol] + Root_DELTA3-ISOPENTENYL-PP [compartment p] + 0.25 Root_PROTON [cytosol] + 0.25 Root_Pi [cytosol]

194. Root_R_DELTA3-ISOPENTENYL-PP_pc
   0.25 Root_ATP [cytosol] + Root_DELTA3-ISOPENTENYL-PP [compartment p] → 0.25 Root_ADP [cytosol] + Root_DELTA3-ISOPENTENYL-PP [cytosol] + 0.25 Root_PROTON [cytosol] + 0.25 Root_Pi [cytosol]

195. Root_R_DI-H-OROTATE_cp
   0.25 Root_ATP [cytosol] + Root_DI-H-OROTATE [cytosol] → 0.25 Root_ADP [cytosol] + Root_DI-H-OROTATE [compartment p] + 0.25 Root_PROTON [cytosol] + 0.25 Root_Pi [cytosol]

196. Root_R_DI-H-OROTATE_pc
   0.25 Root_ATP [cytosol] + Root_DI-H-OROTATE [compartment p] → 0.25 Root_ADP [cytosol] + Root_DI-H-OROTATE [cytosol] + 0.25 Root_PROTON [cytosol] + 0.25 Root_Pi [cytosol]

197. Root_R_DUMP_cm
   0.25 Root_ATP [cytosol] + Root_DUMP [cytosol] → 0.25 Root_ADP [cytosol] + Root_DUMP [mitochondrion] + 0.25 Root_PROTON [cytosol] + 0.25 Root_Pi [cytosol]

198. Root_R_DUMP_mc
   0.25 Root_ATP [cytosol] + Root_DUMP [mitochondrion] → 0.25 Root_ADP [cytosol] + Root_DUMP [cytosol] + 0.25 Root_PROTON [cytosol] + 0.25 Root_Pi [cytosol]

199. Root_R_FORMATE_cp
   0.25 Root_ATP [cytosol] + Root_FORMATE [cytosol] → 0.25 Root_ADP [cytosol] + Root_FORMATE [compartment p] + 0.25 Root_PROTON [cytosol] + 0.25 Root_Pi [cytosol]

200. Root_R_FORMATE_pc
   0.25 Root_ATP [cytosol] + Root_FORMATE [compartment p] → 0.25 Root_ADP [cytosol] + Root_FORMATE [cytosol] + 0.25 Root_PROTON [cytosol] + 0.25 Root_Pi [cytosol]

201. Root_R_FUM_cp
   0.25 Root_ATP [cytosol] + Root_FUM [cytosol] → 0.25 Root_ADP [cytosol] + Root_FUM [compartment p] + 0.25 Root_PROTON [cytosol] + 0.25 Root_Pi [cytosol]

202. Root_R_FUM_pc
   0.25 Root_ATP [cytosol] + Root_FUM [compartment p] → 0.25 Root_ADP [cytosol] + Root_FUM [cytosol] + 0.25 Root_PROTON [cytosol] + 0.25 Root_Pi [cytosol]

203. Root_R_GLYCERATE_cp
   0.25 Root_ATP [cytosol] + Root_GLYCERATE [cytosol] → 0.25 Root_ADP [cytosol] + Root_GLYCERATE [compartment p] + 0.25 Root_PROTON [cytosol] + 0.25 Root_Pi [cytosol]

204. Root_R_GLYCERATE_pc
   0.25 Root_ATP [cytosol] + Root_GLYCERATE [compartment p] → 0.25 Root_ADP [cytosol] + Root_GLYCERATE [cytosol] + 0.25 Root_PROTON [cytosol] + 0.25 Root_Pi [cytosol]

205. Root_R_GLYOX_cp
   0.25 Root_ATP [cytosol] + Root_GLYOX [cytosol] → 0.25 Root_ADP [cytosol] + Root_GLYOX [compartment p] + 0.25 Root_PROTON [cytosol] + 0.25 Root_Pi [cytosol]

206. Root_R_GLYOX_pc
   0.25 Root_ATP [cytosol] + Root_GLYOX [compartment p] → 0.25 Root_ADP [cytosol] + Root_GLYOX [cytosol] + 0.25 Root_PROTON [cytosol] + 0.25 Root_Pi [cytosol]

207. Root_R_GLYOX_cx
   0.25 Root_ATP [cytosol] + Root_GLYOX [cytosol] → 0.25 Root_ADP [cytosol] + Root_GLYOX [compartment x] + 0.25 Root_PROTON [cytosol] + 0.25 Root_Pi [cytosol]

208. Root_R_GLYOX_xc
   0.25 Root_ATP [cytosol] + Root_GLYOX [compartment x] → 0.25 Root_ADP [cytosol] + Root_GLYOX [cytosol] + 0.25 Root_PROTON [cytosol] + 0.25 Root_Pi [cytosol]

209. Root_R_ASCORBATE_CPD-330_mc
   Root_ASCORBATE [mitochondrion] + Root_CPD-330 [cytosol] ⇌ Root_ASCORBATE [cytosol] + Root_CPD-330 [mitochondrion]

210. Root_R_CO2_mc
   Root_CARBON-DIOXIDE [mitochondrion] ⇌ Root_CARBON-DIOXIDE [cytosol]

211. Root_R_CO2_pc
   Root_CARBON-DIOXIDE [compartment p] ⇌ Root_CARBON-DIOXIDE [cytosol]

212. Root_R_CO2_xc
   Root_CARBON-DIOXIDE [compartment x] ⇌ Root_CARBON-DIOXIDE [cytosol]

213. Root_R_GLUTACONYL-COA_CO-A_mc
   Root_CO-A [cytosol] + Root_GLUTACONYL-COA [mitochondrion] ⇌ Root_CO-A [mitochondrion] + Root_GLUTACONYL-COA [cytosol]

Subsystem: Transport